Path2Models BMID000000142646: Nicotinate and nicotinamide metabolism
Organism: Rivularia sp. PCC 7116
16 reactions and 15 genes.
The model assigns no subsystems; reactions are grouped by the KEGG pathway of their KEGG reaction, so a group may be only a fragment of its pathway. Arrows are two-way because the pipeline did not curate directions.

1. L-aspartate:oxygen oxidoreductase, EC 1.4.3.16
   H(+) + hydrogen peroxide + Iminoaspartate ⇌ dioxygen + L-aspartate(1-)  (intracellular)
   Genes: Riv7116_5876
   KEGG R00481

2. L-aspartate:NADP+ oxidoreductase (deaminating), EC 1.4.1.21
   H(+) + H(+) + Iminoaspartate + NADPH ⇌ L-aspartate(1-) + NADP(+)  (intracellular)
   Genes: Riv7116_5876
   KEGG R07407

3. L-aspartate:NAD+ oxidoreductase (deaminating), EC 1.4.1.21
   H(+) + H(+) + NADH(2-) + Iminoaspartate ⇌ L-aspartate(1-) + NAD(+)  (intracellular)
   Genes: Riv7116_5876
   KEGG R07410

4. Deamido-NAD+:L-glutamine amido-ligase (AMP-forming), EC 6.3.1.5, 6.3.5.1
   H2O + ATP + deamido-NAD(2-) + L-glutamine zwitterion ⇌ H(+) + diphosphate(3-) + AMP + NAD(+) + L-glutamate  (intracellular)
   Genes: Riv7116_6451
   KEGG R00257

5. ATP:nicotinamide-nucleotide adenylyltransferase, EC 2.7.7.1, 2.7.7.18
   H(+) + ATP + beta-nicotinamide D-ribonucleotide ⇌ diphosphate(3-) + NAD(+)  (intracellular)
   Genes: Riv7116_6453
   KEGG R00137

6. ATP:NAD+ 2'-phosphotransferase, EC 2.7.1.23
   H(+) + NADP(+) + ADP ⇌ ATP + NAD(+)  (intracellular)
   Genes: Riv7116_4367 or Riv7116_6769 or Riv7116_0184 or Riv7116_0185 or Riv7116_0186
   KEGG R00104

7. NADPH:NAD+ oxidoreductase, EC 1.6.1.1, 1.6.1.2
   NADPH + NAD(+) ⇌ NADH(2-) + NADP(+)  (intracellular)
   Genes: Riv7116_0184 or Riv7116_0185 or Riv7116_0186 or Riv7116_4367 or Riv7116_6769
   KEGG R00112

8. deamido-NAD+:ammonia ligase (AMP-forming), EC 6.3.1.5, 6.3.5.1
   H(+) + diphosphate(3-) + AMP + NAD(+) ⇌ NH4(+) + ATP + deamido-NAD(2-)  (intracellular)
   Genes: Riv7116_6451
   KEGG R00189

9. ATP:nicotinamide-nucleotide adenylyltransferase, EC 2.7.7.1, 2.7.7.18
   H(+) + nicotinate beta-D-ribonucleotide + ATP ⇌ diphosphate(3-) + deamido-NAD(2-)  (intracellular)
   Genes: Riv7116_6453
   KEGG R03005

10. Nicotinate-nucleotide:pyrophosphate phosphoribosyltransferase (carboxylating), EC 2.4.2.19
   2 H(+) + 5-phosphoribosyl diphosphate + quinolinate(2-) ⇌ diphosphate(3-) + CO(2) + nicotinate beta-D-ribonucleotide  (intracellular)
   Genes: Riv7116_5264
   KEGG R03348

11. Nicotinate D-ribonucleotide phosphohydrolase, EC 3.1.3.5
   nicotinate beta-D-ribonucleotide + H2O ⇌ beta-D-ribosylnicotinate + phosphate  (intracellular)
   Genes: Riv7116_0510 or Riv7116_3147 or Riv7116_6001
   KEGG R03346

12. nicotinate D-ribonucleoside ribohydrolase, EC 3.2.2.3
   H(+) + nicotinate + beta-D-ribose ⇌ beta-D-ribosylnicotinate + H2O  (intracellular)
   Genes: Riv7116_3989
   KEGG R10046

13. Nicotinate D-ribonucleotide:diphosphate phosphoribosyltransferase, EC 2.4.2.11
   H(+) + nicotinate + 5-phosphoribosyl diphosphate ⇌ diphosphate(3-) + nicotinate beta-D-ribonucleotide  (intracellular)
   Genes: Riv7116_6454
   KEGG R01724

14. glycerone phosphate:iminosuccinate alkyltransferase (cyclizing), EC 2.5.1.72
   Iminoaspartate + glycerone phosphate ⇌ 2 H2O + quinolinate(2-) + phosphate  (intracellular)
   Genes: Riv7116_0653
   KEGG R04292

15. Nicotinamide ribonucleotide phosphohydrolase, EC 3.1.3.5
   H2O + beta-nicotinamide D-ribonucleotide ⇌ beta-nicotinamide D-riboside + phosphate  (intracellular)
   Genes: Riv7116_0510 or Riv7116_3147 or Riv7116_6001
   KEGG R02323

16. N-ribosylnicotinamide ribohydrolase, EC 3.2.2.1, 3.2.2.3
   H(+) + nicotinamide + beta-D-ribose ⇌ beta-nicotinamide D-riboside + H2O  (intracellular)
   Genes: Riv7116_3989
   KEGG R01273